# Metabolic pathways - Mycobacterium canettii CIPT 140070008 (part 8 of 8)
KEGG pathway mcv01100
Organism: Mycobacterium canettii CIPT 140070008 (Prokaryotes > Bacteria > Actinomycetota > Mycobacterium)
Projected from a reference pathway through KEGG orthologs, so not all of it need apply to this organism.

Further reactions:
* N-Acetyl-D-glucosamine 6-phosphate <=> D-Glucosamine 6-phosphate. N-Acetyl-D-glucosamine 6-phosphate + H2O <=> D-Glucosamine 6-phosphate + Acetate (R02059, EC 3.5.1.25). Catalysed by N-acetylglucosamine-6-phosphate deacetylase: nagA (BN43_60355).
* cis-4-Hydroxy-D-proline <=> 1-Pyrroline-4-hydroxy-2-carboxylate. cis-4-Hydroxy-D-proline + Oxygen <=> 1-Pyrroline-4-hydroxy-2-carboxylate + Hydrogen peroxide (R04221, EC 1.4.3.3). Catalysed by D-amino-acid oxidase: aao.
* CDP-diacylglycerol <=> Phosphatidylglycerophosphate. CDP-diacylglycerol + sn-Glycerol 3-phosphate <=> CMP + Phosphatidylglycerophosphate (R01801, EC 2.7.8.5). Catalysed by CDP-diacylglycerol---glycerol-3-phosphate 3-phosphatidyltransferase: pgsA (BN43_40430).
* CDP-diacylglycerol + Phosphatidylglycerol <=> Cardiolipin. Phosphatidylglycerol + CDP-diacylglycerol <=> Cardiolipin + CMP (R02030, EC 2.7.8.41). Catalysed by cardiolipin synthase (CMP-forming): pgsA (BN43_30960).
* D-Glucose 6-phosphate <=> D-Glucose. ATP + D-Glucose <=> ADP + D-Glucose 6-phosphate (R00299, EC 2.7.1.2). Catalysed by glucokinase: BN43_20074.
* D-Glucose 6-phosphate <=> D-Fructose 6-phosphate (R00771, EC 5.3.1.9). Catalysed by glucose-6-phosphate isomerase: pgi.
* D-Glucose 6-phosphate <=> 1D-myo-Inositol 3-phosphate (R07324, EC 5.5.1.4). Catalysed by myo-inositol-1-phosphate synthase: ino (BN43_10055).
* D-Ornithine <=> 5-Amino-2-oxopentanoic acid. D-Ornithine + H2O + Oxygen <=> 5-Amino-2-oxopentanoic acid + Ammonia + Hydrogen peroxide (R02457, EC 1.4.3.3). Catalysed by D-amino-acid oxidase: aao.
* Glutathione <=> Cys-Gly. Glutathione + H2O <=> Cys-Gly + L-Glutamate (R00494, EC 3.4.19.13). Catalysed by gamma-glutamyltranspeptidase / glutathione hydrolase: ggtA (BN43_20209), BN43_40041.
* Cys-Gly <=> Glycine + L-Cysteine. Cys-Gly + H2O <=> L-Cysteine + Glycine (R00899, EC 3.4.11.1, 3.4.11.2). Catalysed by leucyl aminopeptidase: pepB (BN43_31447); aminopeptidase N: pepN (BN43_40129).
* Glutathione <=> (5-L-Glutamyl)-L-amino acid. Glutathione + L-Amino acid <=> Cys-Gly + (5-L-Glutamyl)-L-amino acid (R01262, EC 2.3.2.2). Catalysed by gamma-glutamyltranspeptidase / glutathione hydrolase: ggtA, BN43_40041.
* R-S-Glutathione <=> R-S-Cysteinylglycine. R-S-Glutathione + H2O <=> R-S-Cysteinylglycine + L-Glutamate (R03916, EC 2.3.2.2). Catalysed by gamma-glutamyltranspeptidase / glutathione hydrolase: ggtA, BN43_40041.
* R-S-Cysteinylglycine <=> S-Substituted L-cysteine. R-S-Cysteinylglycine + H2O <=> S-Substituted L-cysteine + Glycine (R04951, EC 3.4.11.1, 3.4.11.2). Catalysed by leucyl aminopeptidase: pepB; aminopeptidase N: pepN.
* L-Fuculose 1-phosphate <=> Glycerone phosphate. L-Fuculose 1-phosphate <=> Glycerone phosphate + (S)-Lactaldehyde (R02262, EC 4.1.2.17). Catalysed by L-fuculose-phosphate aldolase: fucA.
* Nitroalkane <=> Nitrite. Ethylnitronate + Oxygen + Reduced FMN <=> Acetaldehyde + Nitrite + FMN + H2O (R00025, EC 1.13.12.16). Catalysed by nitronate monooxygenase: BN43_10027, BN43_40468.
* Peptide <=> L-Proline. Peptide + H2O <=> L-Proline + Peptide (R00135, EC 3.4.11.5). Catalysed by proline iminopeptidase: BN43_20289.
* L-Asparagine <=> L-Aspartate. L-Asparagine + H2O <=> L-Aspartate + Ammonia (R00485, EC 3.5.1.1). Catalysed by L-asparaginase: ansA (BN43_30664).
* L-Asparagine <=> L-Aspartate. ATP + L-Aspartate + L-Glutamine + H2O <=> AMP + Diphosphate + L-Asparagine + L-Glutamate (R00578, EC 6.3.5.4). Catalysed by asparagine synthase (glutamine-hydrolysing): asnB (BN43_31434).
* ITP <=> IMP. ITP + H2O <=> IMP + Diphosphate (R00720, EC 3.6.1.66). Catalysed by XTP/dITP diphosphohydrolase: BN43_30440; nucleoside triphosphate diphosphatase: BN43_30049.
* ITP <=> IDP. ATP + IDP <=> ADP + ITP (R00722, EC 2.7.4.6). Catalysed by nucleoside-diphosphate kinase: ndkA.
* Ethanol <=> Acetaldehyde. Ethanol + NADP+ <=> Acetaldehyde + NADPH + H+ (R00746, EC 1.1.1.2). Catalysed by alcohol dehydrogenase (NADP+): adhC (BN43_60027).
* Ethanol <=> Acetaldehyde. Ethanol + NAD+ <=> Acetaldehyde + NADH + H+ (R00754, EC 1.1.1.1). Catalysed by alcohol dehydrogenase: adh; S-(hydroxymethyl)glutathione dehydrogenase / alcohol dehydrogenase: adhB; alcohol dehydrogenase, propanol-preferring: adhA.
* D-Ribose <=> D-Ribose 5-phosphate. ATP + D-Ribose <=> ADP + D-Ribose 5-phosphate (R01051, EC 2.7.1.15). Catalysed by ribokinase: rbsK (BN43_40095).
* Butanal <=> Butanoyl-CoA. Butanal + CoA + NAD+ <=> Butanoyl-CoA + NADH + H+ (R01172, EC 1.2.1.10). Catalysed by acetaldehyde dehydrogenase: hsaG.
* O-Acetyl-L-homoserine <=> L-Homocysteine. O-Acetyl-L-homoserine + Hydrogen sulfide <=> L-Homocysteine + Acetate (R01287, EC 2.5.1.49). Catalysed by O-acetylhomoserine (thiol)-lyase: cysD.
* Cob(I)alamin <=> Cobamide coenzyme. ATP + Cob(I)alamin <=> Triphosphate + Cobamide coenzyme (R01492, EC 2.5.1.17). Catalysed by cob(I)alamin adenosyltransferase: BN43_30401; cob(I)alamin adenosyltransferase: cobO.
* Pyridoxal <=> Pyridoxamine. Pyridoxamine + H2O + Oxygen <=> Pyridoxal + Ammonia + Hydrogen peroxide (R01710, EC 1.4.3.5). Catalysed by pyridoxamine 5'-phosphate oxidase: pdxH.
* Pyridoxal <=> Pyridoxine. Pyridoxine + Oxygen <=> Pyridoxal + Hydrogen peroxide (R01711, EC 1.4.3.5). Catalysed by pyridoxamine 5'-phosphate oxidase: pdxH.
* (R)-S-Lactoylglutathione <=> (R)-Lactate. (R)-S-Lactoylglutathione + H2O <=> Glutathione + (R)-Lactate (R01736, EC 3.1.2.6). Catalysed by hydroxyacylglutathione hydrolase: BN43_40256.
* O-Acetyl-L-homoserine <=> L-Homoserine. Acetyl-CoA + L-Homoserine <=> CoA + O-Acetyl-L-homoserine (R01776, EC 2.3.1.31). Catalysed by homoserine O-acetyltransferase/O-succinyltransferase: metX.
* O-Acetyl-L-homoserine <=> L-Homocysteine. O-Acetyl-L-homoserine + Thiosulfate + Thioredoxin + H+ <=> L-Homocysteine + Sulfite + Thioredoxin disulfide + Acetate (R02026). Catalysed by cystathionine gamma-synthase: metB; O-acetylhomoserine (thiol)-lyase: cysD.
* Imidazole-4-acetaldehyde <=> Imidazole-4-acetate. Imidazole-4-acetaldehyde + NAD+ + H2O <=> Imidazole-4-acetate + NADH + H+ (R04065, EC 1.2.1.3). Catalysed by aldehyde dehydrogenase (NAD+): BN43_10169, BN43_10251, aldA.
* N-Methylhistamine <=> Methylimidazole acetaldehyde. N-Methylhistamine + H2O + Oxygen <=> Methylimidazole acetaldehyde + Ammonia + Hydrogen peroxide (R04674, EC 1.4.3.4). Catalysed by monoamine oxidase: aofH.
* Nicotinamide-beta-riboside <=> Nicotinamide. Nicotinamide-beta-riboside + Orthophosphate <=> Nicotinamide + alpha-D-Ribose 1-phosphate (R02294, EC 2.4.2.1). Catalysed by purine-nucleoside phosphorylase: deoD.
* Nicotinamide D-ribonucleotide <=> NAD+. NAD+ + H2O <=> AMP + Nicotinamide D-ribonucleotide (R00103, EC 3.6.1.22, 3.6.1.9). Catalysed by NAD+ diphosphatase: nudC; nucleoside triphosphate diphosphatase: BN43_30049.
* Nicotinamide D-ribonucleotide <=> NAD+. ATP + Nicotinamide D-ribonucleotide <=> Diphosphate + NAD+ (R00137, EC 2.7.7.1, 2.7.7.18). Catalysed by nicotinate-nucleotide adenylyltransferase: nadD; HTH-type transcriptional regulator, transcriptional repressor of NAD biosynthesis genes: nadR.
* Nicotinamide-beta-riboside <=> Nicotinamide D-ribonucleotide. ATP + Nicotinamide-beta-riboside <=> ADP + Nicotinamide D-ribonucleotide (R02324, EC 2.7.1.22). Catalysed by HTH-type transcriptional regulator, transcriptional repressor of NAD biosynthesis genes: nadR.
* Deoxycytidine <=> Deoxyuridine. Deoxycytidine + H2O <=> Deoxyuridine + Ammonia (R02485, EC 3.5.4.5). Catalysed by cytidine deaminase: cdd.
* Deoxyuridine <=> Uracil. Deoxyuridine + Orthophosphate <=> Uracil + 2-Deoxy-D-ribose 1-phosphate (R02484, EC 2.4.2.4, 2.4.2.1). Catalysed by thymidine phosphorylase: deoA; purine-nucleoside phosphorylase: deoD.
* beta-D-Fructose 6-phosphate <=> alpha-D-Glucose 6-phosphate. alpha-D-Glucose 6-phosphate <=> beta-D-Fructose 6-phosphate (R02740, EC 5.3.1.9). Catalysed by glucose-6-phosphate isomerase: pgi.
* 2-Deoxy-D-ribose 5-phosphate <=> D-Glyceraldehyde 3-phosphate. 2-Deoxy-D-ribose 5-phosphate <=> D-Glyceraldehyde 3-phosphate + Acetaldehyde (R01066, EC 4.1.2.4). Catalysed by deoxyribose-phosphate aldolase: deoC (BN43_10519).
* 2-Deoxy-D-ribose 5-phosphate <=> Deoxyribose. 2-Deoxy-D-ribose 5-phosphate + ADP <=> Deoxyribose + ATP (R02750, EC 2.7.1.15). Catalysed by ribokinase: rbsK.
* 3-Oxoacyl-[acyl-carrier protein] <=> (3R)-3-Hydroxyacyl-[acyl-carrier protein]. (3R)-3-Hydroxyacyl-[acyl-carrier protein] + NADP+ <=> 3-Oxoacyl-[acyl-carrier protein] + NADPH + H+ (R02767, EC 1.1.1.100). Catalysed by 3-oxoacyl-[acyl-carrier protein] reductase: fabG.
* UDP-N-acetylmuramoyl-L-alanine <=> UDP-N-acetylmuramoyl-L-alanyl-D-glutamate. ATP + UDP-N-acetylmuramoyl-L-alanine + D-Glutamate <=> ADP + Orthophosphate + UDP-N-acetylmuramoyl-L-alanyl-D-glutamate (R02783, EC 6.3.2.9). Catalysed by UDP-N-acetylmuramoylalanine--D-glutamate ligase: murD (BN43_31379).
* UDP-N-acetylmuramoyl-L-alanyl-gamma-D-glutamyl-L-lysine <=> UDPMurNAc(oyl-L-Ala-D-gamma-Glu-L-Lys-D-Ala-D-Ala). ATP + UDP-N-acetylmuramoyl-L-alanyl-gamma-D-glutamyl-L-lysine + D-Alanyl-D-alanine <=> ADP + Orthophosphate + UDPMurNAc(oyl-L-Ala-D-gamma-Glu-L-Lys-D-Ala-D-Ala) (R04573, EC 6.3.2.10). Catalysed by UDP-N-acetylmuramoyl-tripeptide--D-alanyl-D-alanine ligase: murF.
* UDPMurNAc(oyl-L-Ala-D-gamma-Glu-L-Lys-D-Ala-D-Ala) <=> MurAc(oyl-L-Ala-D-gamma-Glu-L-Lys-D-Ala-D-Ala)-diphospho-undecaprenol. UDPMurNAc(oyl-L-Ala-D-gamma-Glu-L-Lys-D-Ala-D-Ala) + di-trans,poly-cis-Undecaprenyl phosphate <=> UMP + MurAc(oyl-L-Ala-D-gamma-Glu-L-Lys-D-Ala-D-Ala)-diphospho-undecaprenol (R05629, EC 2.7.8.13). Catalysed by phospho-N-acetylmuramoyl-pentapeptide-transferase: murX.
* MurAc(oyl-L-Ala-D-gamma-Glu-L-Lys-D-Ala-D-Ala)-diphospho-undecaprenol <=> Undecaprenyl-diphospho-N-acetylmuramoyl-(N-acetylglucosamine)-L-alanyl-gamma-D-glutamyl-L-lysyl-D-alanyl-D-alanine. MurAc(oyl-L-Ala-D-gamma-Glu-L-Lys-D-Ala-D-Ala)-diphospho-undecaprenol + UDP-N-acetyl-alpha-D-glucosamine <=> Undecaprenyl-diphospho-N-acetylmuramoyl-(N-acetylglucosamine)-L-alanyl-gamma-D-glutamyl-L-lysyl-D-alanyl-D-alanine + UDP (R05662, EC 2.4.1.227). Catalysed by UDP-N-acetylglucosamine--N-acetylmuramyl-(pentapeptide) pyrophosphoryl-undecaprenol N-acetylglucosamine transferase: murG.
* Undecaprenyl-diphospho-N-acetylmuramoyl-(N-acetylglucosamine)-L-alanyl-gamma-D-glutamyl-L-lysyl-D-alanyl-D-alanine <=> Undecaprenyl-diphospho-N-acetylmuramoyl-(N-acetylglucosamine)-L-alanyl-D-isoglutaminyl-L-lysyl-D-alanyl-D-alanine. ATP + Undecaprenyl-diphospho-N-acetylmuramoyl-(N-acetylglucosamine)-L-alanyl-gamma-D-glutamyl-L-lysyl-D-alanyl-D-alanine + Ammonia <=> ADP + Orthophosphate + Undecaprenyl-diphospho-N-acetylmuramoyl-(N-acetylglucosamine)-L-alanyl-D-isoglutaminyl-L-lysyl-D-alanyl-D-alanine (R05030, EC 6.3.5.13). Catalysed by lipid II isoglutaminyl synthase (glutamine-hydrolysing): BN43_90221; lipid II isoglutaminyl synthase (glutamine-hydrolysing): BN43_90220.
* XTP <=> Xanthosine 5'-phosphate. XTP + H2O <=> Xanthosine 5'-phosphate + Diphosphate (R02720, EC 3.6.1.66). Catalysed by XTP/dITP diphosphohydrolase: BN43_30440.
* 5-Hydroxyindoleacetaldehyde <=> Serotonin. Serotonin + H2O + Oxygen <=> 5-Hydroxyindoleacetaldehyde + Ammonia + Hydrogen peroxide (R02908, EC 1.4.3.4). Catalysed by monoamine oxidase: aofH.
* Pantetheine <=> Pantetheine 4'-phosphate. ATP + Pantetheine <=> ADP + Pantetheine 4'-phosphate (R02971, EC 2.7.1.33). Catalysed by type I pantothenate kinase: coaA; type III pantothenate kinase: BN43_90100.
* UDP-N-acetylmuramoyl-L-alanine <=> UDP-N-acetylmuramate. ATP + UDP-N-acetylmuramate + L-Alanine <=> ADP + Orthophosphate + UDP-N-acetylmuramoyl-L-alanine (R03193, EC 6.3.2.8). Catalysed by UDP-N-acetylmuramate--alanine ligase: murC (BN43_31375).
* O-Acetyl-L-homoserine <=> L-Cystathionine. O-Acetyl-L-homoserine + L-Cysteine <=> L-Cystathionine + Acetate (R03217, EC 2.5.1.48). Catalysed by cystathionine gamma-synthase: metB.
* 4-Trimethylammoniobutanal <=> 4-Trimethylammoniobutanoate. 4-Trimethylammoniobutanal + NAD+ + H2O <=> 4-Trimethylammoniobutanoate + NADH + H+ (R03283, EC 1.2.1.3). Catalysed by aldehyde dehydrogenase (NAD+): BN43_10169, BN43_10251, aldA.
* 2-Carboxy-2,5-dihydro-5-oxofuran-2-acetate <=> 2-Oxo-2,3-dihydrofuran-5-acetate. 2-Carboxy-2,5-dihydro-5-oxofuran-2-acetate <=> 2-Oxo-2,3-dihydrofuran-5-acetate + CO2 (R03470, EC 4.1.1.44). Catalysed by 4-carboxymuconolactone decarboxylase: BN43_20207.
* Carbamate <=> Carbamoyl phosphate. ATP + Carbamate <=> ADP + Carbamoyl phosphate (R01395, EC 6.3.5.5). Catalysed by carbamoyl-phosphate synthase large subunit: carB; carbamoyl-phosphate synthase small subunit: carA.
* D-Allose 6-phosphate <=> D-Allulose 6-phosphate (R09030, EC 5.3.1.6). Catalysed by ribose 5-phosphate isomerase B: rpiB.
* L-Selenocysteine <=> L-Alanine + Hydrogen selenide. L-Selenocysteine + Reduced acceptor <=> Hydrogen selenide + L-Alanine + Acceptor (R03599, EC 4.4.1.16). Catalysed by cysteine desulfurase / selenocysteine lyase: csd (BN43_30576).
* Aminoacetone <=> Methylglyoxal. Aminoacetone + H2O + Oxygen <=> Methylglyoxal + Ammonia + Hydrogen peroxide (R02529, EC 1.4.3.4). Catalysed by monoamine oxidase: aofH.
* Glutaminyl-tRNA <=> L-Glutamyl-tRNA(Gln). Glutaminyl-tRNA + L-Glutamate + Orthophosphate + ADP <=> L-Glutamyl-tRNA(Gln) + L-Glutamine + ATP + H2O (R03905, EC 6.3.5.7). Catalysed by aspartyl-tRNA(Asn)/glutamyl-tRNA(Gln) amidotransferase subunit A: gatA (BN43_40725); aspartyl-tRNA(Asn)/glutamyl-tRNA(Gln) amidotransferase subunit B: gatB (BN43_40723); aspartyl-tRNA(Asn)/glutamyl-tRNA(Gln) amidotransferase subunit C: gatC (BN43_40726).
* 3-Hydroxyisovaleryl-CoA <=> 3-Methylcrotonyl-CoA. 3-Hydroxyisovaleryl-CoA <=> 3-Methylcrotonyl-CoA + H2O (R04137, EC 4.2.1.17). Catalysed by enoyl-CoA hydratase: echA; 3-hydroxyacyl-CoA dehydrogenase / enoyl-CoA hydratase / 3-hydroxybutyryl-CoA epimerase: fadB.
* (2S,3S)-3-Hydroxy-2-methylbutanoyl-CoA <=> 2-Methylacetoacetyl-CoA. (2S,3S)-3-Hydroxy-2-methylbutanoyl-CoA + NAD+ <=> 2-Methylacetoacetyl-CoA + NADH + H+ (R04203, EC 1.1.1.35). Catalysed by 3-hydroxyacyl-CoA dehydrogenase / enoyl-CoA hydratase / 3-hydroxybutyryl-CoA epimerase: fadB.
* (2S,3S)-3-Hydroxy-2-methylbutanoyl-CoA <=> 2-Methylbut-2-enoyl-CoA. (2S,3S)-3-Hydroxy-2-methylbutanoyl-CoA <=> 2-Methylbut-2-enoyl-CoA + H2O (R04204, EC 4.2.1.17). Catalysed by enoyl-CoA hydratase: echA; 3-hydroxyacyl-CoA dehydrogenase / enoyl-CoA hydratase / 3-hydroxybutyryl-CoA epimerase: fadB.
* 2-Methylbut-2-enoyl-CoA <=> (S)-2-Methylbutanoyl-CoA. (S)-2-Methylbutanoyl-CoA + Acceptor <=> 2-Methylbut-2-enoyl-CoA + Reduced acceptor (R03172, EC 1.3.8.5, 1.3.8.7). Catalysed by acyl-CoA dehydrogenase: fadE; short-chain 2-methylacyl-CoA dehydrogenase: fadE.
* O-1-Alk-1-enyl-2-acyl-sn-glycero-3-phosphoethanolamine <=> 1-Alkenyl-2-acylglycerol. O-1-Alk-1-enyl-2-acyl-sn-glycero-3-phosphoethanolamine + H2O <=> 1-Alkenyl-2-acylglycerol + Ethanolamine phosphate (R07381, EC 3.1.4.3). Catalysed by phospholipase C: BN43_30889, plcC, plcB, plcA.
* Cortolone <=> Tetrahydrocortisone. Cortolone + NAD+ <=> Tetrahydrocortisone + NADH + H+ (R04831, EC 1.1.1.53). Catalysed by 3alpha(or 20beta)-hydroxysteroid dehydrogenase: fabG (BN43_31181).
* Cortol <=> Urocortisol. Cortol + NAD+ <=> Urocortisol + NADH + H+ (R04834, EC 1.1.1.53). Catalysed by 3alpha(or 20beta)-hydroxysteroid dehydrogenase: fabG.
* Pregnanediol <=> Pregnanolone. Pregnanediol + NAD+ <=> Pregnanolone + NADH + H+ (R04847, EC 1.1.1.53). Catalysed by 3alpha(or 20beta)-hydroxysteroid dehydrogenase: fabG.
* Phenylpropanoate <=> cis-3-(Carboxy-ethyl)-3,5-cyclo-hexadiene-1,2-diol. Phenylpropanoate + Oxygen + NADH + H+ <=> cis-3-(Carboxy-ethyl)-3,5-cyclo-hexadiene-1,2-diol + NAD+ (R06782, EC 1.14.12.19). Catalysed by 3-phenylpropionate/trans-cinnamate dioxygenase ferredoxin reductase component: BN43_31010.
* 5-Hydroxyindoleacetaldehyde <=> 5-Hydroxyindoleacetate. 5-Hydroxyindoleacetaldehyde + NAD+ + H2O <=> 5-Hydroxyindoleacetate + H+ + NADH (R04903, EC 1.2.1.3). Catalysed by aldehyde dehydrogenase (NAD+): BN43_10169, BN43_10251, aldA.
* 5-Hydroxykynurenamine <=> 4,6-Dihydroxyquinoline. 5-Hydroxykynurenamine + H2O + Oxygen <=> 4,6-Dihydroxyquinoline + Ammonia + Hydrogen peroxide + H2O (R04908, EC 1.4.3.4). Catalysed by monoamine oxidase: aofH.
* L-Selenocysteine <=> L-Selenocystathionine. O-Phosphorylhomoserine + L-Selenocysteine <=> L-Selenocystathionine + Orthophosphate (R04944, EC 2.5.1.48). Catalysed by cystathionine gamma-synthase: metB.
* L-Selenocystathionine <=> Selenohomocysteine. L-Selenocystathionine + H2O <=> Selenohomocysteine + Ammonia + Pyruvate (R04941, EC 4.4.1.13). Catalysed by cysteine-S-conjugate beta-lyase: BN43_10088, BN43_31541.
* Selenohomocysteine <=> L-Selenomethionine. Selenohomocysteine + 5-Methyltetrahydropteroyltri-L-glutamate <=> L-Selenomethionine + Tetrahydropteroyltri-L-glutamate (R09365, EC 2.1.1.13, 2.1.1.14). Catalysed by 5-methyltetrahydrofolate--homocysteine methyltransferase: metH; 5-methyltetrahydropteroyltriglutamate--homocysteine methyltransferase: metE.
* L-Selenomethionine <=> Selenomethionyl-tRNA(Met). ATP + L-Selenomethionine + tRNA(Met) <=> AMP + Diphosphate + Selenomethionyl-tRNA(Met) (R04773, EC 6.1.1.10). Catalysed by methionyl-tRNA synthetase: metS (BN43_30033).
* L-Selenocysteine <=> L-Selenocystathionine. O-Succinyl-L-homoserine + L-Selenocysteine <=> L-Selenocystathionine + Succinate (R04946, EC 2.5.1.48). Catalysed by cystathionine gamma-synthase: metB.
* trans-3-Chloroacrylic acid <=> trans-3-Chloroallyl aldehyde. trans-3-Chloroallyl aldehyde + H2O <=> trans-3-Chloroacrylic acid + 2 H+ (R05237, EC 1.2.1.3). Catalysed by aldehyde dehydrogenase (NAD+): BN43_10169, BN43_10251, aldA.
* trans-3-Chloroallyl aldehyde <=> trans-3-Chloro-2-propene-1-ol. trans-3-Chloro-2-propene-1-ol + NAD+ <=> trans-3-Chloroallyl aldehyde + NADH + H+ (R05233, EC 1.1.1.1). Catalysed by alcohol dehydrogenase: adh; S-(hydroxymethyl)glutathione dehydrogenase / alcohol dehydrogenase: adhB; alcohol dehydrogenase, propanol-preferring: adhA.
* trans-3-Chloro-2-propene-1-ol <=> trans-1,3-Dichloropropene. trans-1,3-Dichloropropene + H2O <=> trans-3-Chloro-2-propene-1-ol + Hydrochloric acid (R05367, EC 3.8.1.5). Catalysed by haloalkane dehalogenase: BN43_30971, dhmA (BN43_31543), dhaA (BN43_40253).
* cis-3-Chloroacrylic acid <=> cis-3-Chloroallyl aldehyde. cis-3-Chloroallyl aldehyde + H2O <=> cis-3-Chloroacrylic acid + 2 H+ (R05238, EC 1.2.1.3). Catalysed by aldehyde dehydrogenase (NAD+): BN43_10169, BN43_10251, aldA.
* cis-3-Chloroallyl aldehyde <=> cis-3-Chloro-2-propene-1-ol. cis-3-Chloro-2-propene-1-ol + NAD+ <=> cis-3-Chloroallyl aldehyde + NADH + H+ (R05234, EC 1.1.1.1). Catalysed by alcohol dehydrogenase: adh; S-(hydroxymethyl)glutathione dehydrogenase / alcohol dehydrogenase: adhB; alcohol dehydrogenase, propanol-preferring: adhA.
* cis-3-Chloro-2-propene-1-ol <=> cis-1,3-Dichloropropene. cis-1,3-Dichloropropene + H2O <=> cis-3-Chloro-2-propene-1-ol + Hydrochloric acid (R05368, EC 3.8.1.5). Catalysed by haloalkane dehalogenase: BN43_30971, dhmA, dhaA.
* Chloroacetic acid <=> Chloroacetaldehyde. Chloroacetaldehyde + NAD+ + H2O <=> Chloroacetic acid + NADH + H+ (R05286, EC 1.2.1.3). Catalysed by aldehyde dehydrogenase (NAD+): BN43_10169, BN43_10251, aldA.
* 2-Chloroethanol <=> 1,2-Dichloroethane. 1,2-Dichloroethane + H2O <=> 2-Chloroethanol + Hydrochloric acid (R05284, EC 3.8.1.5). Catalysed by haloalkane dehalogenase: BN43_30971, dhmA, dhaA.
* cis-2-Chloro-4-carboxymethylenebut-2-en-1,4-olide <=> 2-Chloromaleylacetate. cis-2-Chloro-4-carboxymethylenebut-2-en-1,4-olide + H2O <=> 2-Chloromaleylacetate (R05511, EC 3.1.1.45). Catalysed by carboxymethylenebutenolidase: BN43_31240.
* Cobalt-precorrin 3 <=> Cobalt-precorrin 4. Cobalt-precorrin 3 + S-Adenosyl-L-methionine <=> Cobalt-precorrin 4 + S-Adenosyl-L-homocysteine (R05809, EC 2.1.1.131). Catalysed by precorrin-2 C20-methyltransferase / precorrin-3B C17-methyltransferase: cobIJ.
* 4-Fluoromuconolactone <=> 2-Maleylacetate. 4-Fluoromuconolactone + H2O <=> 2-Maleylacetate + Hydrofluoric acid (R08121, EC 3.1.1.45). Catalysed by carboxymethylenebutenolidase: BN43_31240.
* Linamarin <=> Acetone cyanohydrin. Linamarin + H2O <=> Acetone cyanohydrin + beta-D-Glucose (R10040, EC 3.2.1.21). Catalysed by beta-glucosidase: bglS.
* Biotin sulfoxide <=> Biotin. Biotin sulfoxide + NADPH + H+ <=> Biotin + NADP+ + H2O (R10127, EC 1.-.-.-). Catalysed by biotin/methionine sulfoxide reductase: bisC (BN43_30550).
* (S)-2-Aminobutanoate <=> 2-Oxobutanoate. (S)-2-Aminobutanoate + 2-Oxoglutarate <=> 2-Oxobutanoate + L-Glutamate (R10991, EC 2.6.1.42). Catalysed by branched-chain amino acid aminotransferase: ilvE.
* (S)-2-Aminobutanoate <=> gamma-L-Glutamyl-L-2-aminobutyrate. ATP + L-Glutamate + (S)-2-Aminobutanoate <=> ADP + Orthophosphate + gamma-L-Glutamyl-L-2-aminobutyrate (R10993, EC 6.3.2.2). Catalysed by glutamate---cysteine ligase: BN43_90211.
* Triacylated phosphatidyl-myo-inositol tetramannoside <=> Triacylated phosphatidyl-myo-inositol pentamannoside. beta-D-Mannosylphosphodecaprenol + Triacylated phosphatidyl-myo-inositol tetramannoside <=> Decaprenol phosphate + Triacylated phosphatidyl-myo-inositol pentamannoside (R11997, EC 2.4.1.-). Catalysed by alpha-1,2-mannosyltransferase: pimE (BN43_30225).
* Bilirubin <=> Biliverdin. Bilirubin + Oxidised coenzyme F420-(gamma-Glu)n <=> Biliverdin + Reduced coenzyme F420-(gamma-Glu)n (R12481, EC 1.3.98.-). Catalysed by F420H(2)-dependent biliverdin reductase: BN43_31267.
* Daidzin <=> Daidzein. Daidzin + H2O <=> Daidzein + beta-D-Glucose (R13051, EC 3.2.1.21). Catalysed by beta-glucosidase: bglS.
* 1,3,4,6-Tetrachloro-1,4-cyclohexadiene + H2O <=> 2,4,5-Trichloro-2,5-cyclohexadiene-1-ol + Hydrochloric acid (R05369, EC 3.8.1.5). Catalysed by haloalkane dehalogenase: BN43_30971, dhmA, dhaA.
* 2,4,5-Trichloro-2,5-cyclohexadiene-1-ol + H2O <=> 2,5-Dichloro-2,5-cyclohexadiene-1,4-diol + Hydrochloric acid (R05370, EC 3.8.1.5). Catalysed by haloalkane dehalogenase: BN43_30971, dhmA, dhaA.

Other genes on the map:
* BN43_20195: Conserved protein of unknown function [K01822; EC 5.3.3.1]
* atpB (BN43_30392): F0 sector of membrane-bound ATP synthase, subunit A [K02108]
* atpF (BN43_30394): Putative ATP synthase B chain AtpF [K02109]
* atpH (BN43_30395): Putative ATP synthase Delta chain AtpH [K02109, K02113]
* atpE (BN43_30393): Putative ATP synthase C chain AtpE (lipid-binding protein) (dicyclohexylcarbodiimide-binding protein) [K02110]
* atpA (BN43_30396): Putative ATP synthase Alpha chain AtpA [K02111; EC 7.1.2.2, 7.2.2.1]
* atpD (BN43_30398): Putative ATP synthase beta chain AtpD [K02112; EC 7.1.2.2, 7.2.2.1]
* atpC (BN43_30399): Putative ATP synthase Epsilon chain AtpC [K02114]
* atpG (BN43_30397): Putative ATP synthase gamma chain AtpG [K02115]
* ctaD (BN43_60024): Putative cytochrome C oxidase polypeptide I CtaD (cytochrome AA3 subunit 1) [K02274; EC 7.1.1.9]
* ctaC (BN43_31433): Putative transmembrane cytochrome C oxidase (subunit II) CtaC [K02275; EC 7.1.1.9]
* ctaE (BN43_31426): Putative cytochrome C oxidase (subunit III) CtaE [K02276; EC 7.1.1.9]
* pbpB (BN43_31388): Putative penicillin-binding membrane protein PbpB [K03587; EC 3.4.16.4]
* ndhA (BN43_10425): Putative membrane NADH dehydrogenase NdhA [K03885; EC 1.6.5.9]
* BN43_30949: Putative dehydrogenase [K03885; EC 1.6.5.9]
* ndh (BN43_30994): Putative NADH dehydrogenase Ndh [K03885; EC 1.6.5.9]
* qcrC (BN43_31427): Putative ubiquinol-cytochrome C reductase QcrC (cytochrome C subunit) [K03889; EC 7.1.1.8]
* qcrA (BN43_31428): Putative Rieske iron-sulfur protein QcrA [K03890; EC 7.1.1.8]
* qcrB (BN43_31429): Ubiquinol-cytochrome C reductase cytochrome b subunit [K03891; EC 7.1.1.8]
* pbpA (BN43_10021): Putative penicillin-binding protein PbpA [K05364]
* dacB (BN43_40618): Putative D-alanyl-D-alanine carboxypeptidase DacB2 (penicillin-binding protein) (DD-peptidase) (DD-carboxypeptidase) (PBP) (DD-transpeptidase) (serine-type D-Ala-D-Ala carboxypeptidase) (D-amino acid hydrolase) [K07258; EC 3.4.16.4]
* dacB (BN43_60352): Putative penicillin-binding protein DacB1 (d-alanyl-d-alanine carboxypeptidase) (dd-peptidase) (dd-carboxypeptidase) (PBP) (dd-transpeptidase) (serine-type d-Ala-d-Ala carboxypeptidase) (d-amino acid hydrolase) [K07258; EC 3.4.16.4]
* BN43_90127: Conserved protein of unknown function [K07259; EC 3.4.16.4, 3.4.21.-]
* BN43_90304: Conserved membrane protein of unknown function [K13686; EC 2.4.2.46]
* BN43_90320: Conserved membrane protein of unknown function [K13687; EC 2.4.2.-]
* BN43_30752: Conserved membrane protein of unknown function, putative mannosyltransferase [K14340; EC 2.4.1.-]
* sapM (BN43_60327): Acid phosphatase (acid phosphomonoesterase) (phosphomonoesterase) (glycerophosphatase) [K21302; EC 3.1.3.64]
* desA (BN43_60239): Putative linoleoyl-CoA desaturase (delta(6)-desaturase) [K22769; EC 1.14.19.-]
* BN43_60240: Putative oxidoreductase [K22770]
* BN43_31432: Conserved membrane protein of unknown function [K27109; EC 7.1.1.9]
* BN43_60278: Conserved protein of unknown function, (CpsA-related protein) [K27775]

Modules complete in this genome:
* Valine/isoleucine biosynthesis, pyruvate => valine / 2-oxobutanoate => isoleucine (M00019)
* Serine biosynthesis, glycerate-3P => serine (M00020)
* Cysteine biosynthesis, serine => cysteine (M00021)
* GABA (gamma-Aminobutyrate) shunt (M00027)
* Fumarate reductase, prokaryotes (M00150)
* C10-C20 isoprenoid biosynthesis, bacteria (M00364)
* C10-C20 isoprenoid biosynthesis, archaea (M00365)
* Histidine biosynthesis, PRPP => histidine (M00026)
* Ornithine biosynthesis, glutamate => ornithine (M00028)
* De novo purine biosynthesis, PRPP + glutamine => IMP (M00048)
* Adenine ribonucleotide biosynthesis, IMP => ADP,ATP (M00049)
* Guanine ribonucleotide biosynthesis, IMP => GDP,GTP (M00050)
* Pyrimidine ribonucleotide biosynthesis, UMP => UDP/UTP,CDP/CTP (M00052)
* Deoxyribonucleotide biosynthesis, ADP/GDP/CDP/UDP => dATP/dGTP/dCTP/dUTP (M00053)
* beta-Oxidation, acyl-CoA synthesis (M00086)
* NADH:quinone oxidoreductase, prokaryotes (M00144)
* Succinate dehydrogenase, prokaryotes (M00149)
* Citrate cycle, first carbon oxidation, oxaloacetate => 2-oxoglutarate (M00010)
* Citrate cycle, second carbon oxidation, 2-oxoglutarate => oxaloacetate (M00011)
* Glyoxylate cycle (M00012)
* Glycolysis, core module involving three-carbon compounds (M00002)
* Gluconeogenesis, oxaloacetate => fructose-6P (M00003)
* Pentose phosphate pathway (Pentose phosphate cycle) (M00004)
* PRPP biosynthesis, ribose-5P => PRPP (M00005)
* Pentose phosphate pathway, oxidative phase, glucose-6P => ribulose-5P (M00006)
* Glycolysis (Embden-Meyerhof pathway), glucose => pyruvate (M00001)
* NAD biosynthesis, aspartate => quinolinate => NAD (M00115)
* Pantothenate biosynthesis, valine/L-aspartate => pantothenate (M00119)
* Pentose phosphate pathway, non-oxidative phase, fructose-6P => ribose-5P (M00007)
* Citrate cycle (TCA cycle, Krebs cycle) (M00009)
* Proline biosynthesis, glutamate => proline (M00015)
* Lysine biosynthesis, succinyl-DAP pathway, aspartate => lysine (M00016)
* Methionine biosynthesis, aspartate => homoserine => methionine (M00017)
* Threonine biosynthesis, aspartate => homoserine => threonine (M00018)
* Coenzyme A biosynthesis, pantothenate => CoA (M00120)
* Cobalamin biosynthesis, cobyrinate a,c-diamide => cobalamin (M00122)
* Biotin biosynthesis, pimeloyl-ACP/CoA => biotin (M00123)
* C5 isoprenoid biosynthesis, non-mevalonate pathway (M00096)
* Acylglycerol degradation (M00098)
* Propanoyl-CoA metabolism, propanoyl-CoA => succinyl-CoA (M00741)
* Assimilatory sulfate reduction, sulfate => H2S (M00176)
* Cytochrome bc1 complex respiratory unit (M00151)
* Cytochrome c oxidase, prokaryotes (M00155)
* UDP-Glc biosynthesis, Glc => UDP-Glc (M00549)
* Glycine cleavage system (M00621)
* UDP-Gal biosynthesis, Gal => UDP-Gal (M00554)
* Dissimilatory nitrate reduction, nitrate => ammonia (M00530)
* Isoleucine biosynthesis, threonine => 2-oxobutanoate => isoleucine (M00570)
* F-type ATPase, prokaryotes and chloroplasts (M00157)
* Phosphate acetyltransferase-acetate kinase pathway, acetyl-CoA => acetate (M00579)
* Leucine biosynthesis, 2-oxoisovalerate => 2-oxoisocaproate (M00432)
* Fatty acid biosynthesis, initiation (M00082)
* Fatty acid biosynthesis, elongation (M00083)
* Pyruvate oxidation, pyruvate => acetyl-CoA (M00307)
* beta-Oxidation (M00087)
* Phosphatidylethanolamine (PE) biosynthesis, PA => PS => PE (M00093)
* Arginine biosynthesis, ornithine => arginine (M00844)
* Siroheme biosynthesis, glutamyl-tRNA => siroheme (M00846)
* Glycogen degradation, glycogen => glucose-6P (M00855)
* dTDP-L-Rha biosynthesis, Glc-1P => dTDP-L-Rha (M00793)
* Glycogen biosynthesis, glucose-1P => glycogen/starch (M00854)
* Lipoic acid biosynthesis, plants and bacteria, octanoyl-ACP => dihydrolipoyl-E2/H (M00881)
* Pyrimidine deoxyribonucleotide biosynthesis, UDP => dTTP (M00938)
* Proline degradation, proline => glutamate (M00970)
* Proline metabolism (M00972)
* Heme biosynthesis, bacteria, glutamyl-tRNA => coproporphyrin III => heme (M00926)
* UDP-GlcNAc biosynthesis, prokaryotes, Fru-6P => UDP-GlcNAc (M00909)
* Pyridoxal phosphate biosynthesis, R5P + glyceraldehyde-3P + glutamine => pyridoxal-P (M00916)
* UDP-MurNAc biosynthesis, Fru-6P => UDP-MurNAc (M00995)
* GDP-L-Fuc biosynthesis, GDP-Man => GDP-L-Fuc (M01016)
* Ergothioneine biosynthesis, bacteria, histidine => ergothioneine (M01062)
* Ornithine-ammonia cycle (M00978)
* Galactofuranan biosynthesis, decaprenyl phosphate + UDP-GlcNAc (+ dTDP-Rha/UDP-Galf) => GL-5 (M00888)
* Mycolic acid biosynthesis, meromycolic acid + alpha-carboxyacyl-CoA + trehalose => TMM => TDM/mAGP/GMM (M00887)
* UDP-Galf biosynthesis, UDP-Glc => UDP-Galf (M01004)
* Meromycolic acid biosynthesis, initiation and elongation FAS II (KasA) (M00885)
* Methylcitrate cycle (M00982)
* GDP-Man biosynthesis, Fru-6P => GDP-Man (M01000)
* GDP-D-Rha biosynthesis, GDP-Man => GDP-D-Rha (M01018)
* Meromycolic acid biosynthesis, initiation and elongation FAS II (KasA and KasB) (M00886)

Related pathways:
* Glycolysis / Gluconeogenesis; Citrate cycle (TCA cycle); Pentose phosphate pathway; Pentose and glucuronate interconversions; Fructose and mannose metabolism; Galactose metabolism; Ascorbate and aldarate metabolism; Fatty acid biosynthesis; Fatty acid degradation; Steroid biosynthesis; Secondary bile acid biosynthesis; Ubiquinone and other terpenoid-quinone biosynthesis; Oxidative phosphorylation; Arginine biosynthesis; Purine metabolism; Pyrimidine metabolism; Alanine, aspartate and glutamate metabolism; Glycine, serine and threonine metabolism; Monobactam biosynthesis; Cysteine and methionine metabolism; Valine, leucine and isoleucine degradation; Valine, leucine and isoleucine biosynthesis; Lysine biosynthesis; Lysine degradation; Penicillin and cephalosporin biosynthesis; Arginine and proline metabolism; Carbapenem biosynthesis; Histidine metabolism; Tyrosine metabolism; Phenylalanine metabolism; Chlorocyclohexane and chlorobenzene degradation; Benzoate degradation; Fluorobenzoate degradation; Tryptophan metabolism; Phenylalanine, tyrosine and tryptophan biosynthesis; Novobiocin biosynthesis; beta-Alanine metabolism; Taurine and hypotaurine metabolism; Selenocompound metabolism; Cyanoamino acid metabolism; D-Amino acid metabolism; Glutathione metabolism; Starch and sucrose metabolism; Other types of O-glycan biosynthesis; Mannose type O-glycan biosynthesis; Amino sugar and nucleotide sugar metabolism; Streptomycin biosynthesis; Polyketide sugar unit biosynthesis; Acarbose and validamycin biosynthesis; Lipopolysaccharide biosynthesis; O-Antigen nucleotide sugar biosynthesis; O-Antigen repeat unit biosynthesis; Exopolysaccharide biosynthesis; Peptidoglycan biosynthesis; Teichoic acid biosynthesis; Glycerolipid metabolism; Inositol phosphate metabolism; Glycerophospholipid metabolism; Ether lipid metabolism; Lipoarabinomannan (LAM) biosynthesis; Arabinogalactan biosynthesis - Mycobacterium; alpha-Linolenic acid metabolism; Sphingolipid metabolism; Pyruvate metabolism; Dioxin degradation; Xylene degradation; Toluene degradation; Chloroalkane and chloroalkene degradation; Naphthalene degradation; Aminobenzoate degradation; Glyoxylate and dicarboxylate metabolism; Propanoate metabolism; Styrene degradation; Butanoate metabolism; C5-Branched dibasic acid metabolism; One carbon pool by folate; Methane metabolism; Carbon fixation by Calvin cycle; Other carbon fixation pathways; Thiamine metabolism; Riboflavin metabolism; Vitamin B6 metabolism; Nicotinate and nicotinamide metabolism; Pantothenate and CoA biosynthesis; Biotin metabolism; Lipoic acid metabolism; Folate biosynthesis; Porphyrin metabolism; Terpenoid backbone biosynthesis; Limonene degradation; Carotenoid biosynthesis; Pinene, camphor and geraniol degradation; Nitrogen metabolism; Sulfur metabolism; Caprolactam degradation; Degradation of flavonoids; Drug metabolism - other enzymes; Steroid degradation; Biosynthesis of various plant secondary metabolites; Biosynthesis of unsaturated fatty acids; Biosynthesis of siderophore group nonribosomal peptides
